Caffeine metabolism in Bacillus cereus BAG5X1 1
Subsystem of AGORA2 Bacillus cereus BAG5X1 1, a genome-scale metabolic model of Bacillus cereus BAG5X1 1, version 2.01. It holds 4 reactions and 1 gene.

- Water + O2 + Paraxanthine → 1,7-Dimethyluric acid + Hydrogen peroxide in the cytosol. 1,7-dimethylxanthine:oxygen oxidoreductase, encoded by WP_002199691.1.
- 1-Methylxanthine + Water + O2 → 1-Methyluric acid + Hydrogen peroxide in the cytosol. 1-methylxanthine:oxygen oxidoreductase, encoded by WP_002199691.1.
- 3,7-Dimethylxanthine + Water + O2 → 3,7-Dimethyluric acid + Hydrogen peroxide in the cytosol. 3,7-dimethylxanthine:oxygen oxidoreductase, encoded by WP_002199691.1.
- 7-Methylxanthine + Water + O2 → 7-Methyluric acid + Hydrogen peroxide in the cytosol. 7-methylxanthine:oxygen oxidoreductase, encoded by WP_002199691.1.